A KEGG organism pathway
Organism: Rhodococcus sp. WAY2 (Prokaryotes > Bacteria > Actinomycetota > Rhodococcus)
Projected from a reference pathway through KEGG orthologs, so not all of it need apply to this organism.
Only part of this genome's gene assignments is listed here.

[Reaction sequence 1]
1. UMP <=> UDP. ATP + UMP <=> ADP + UDP (R00158, EC 2.7.4.22). Catalysed by uridylate kinase: pyrH (GFS60_05768).
2. UDP <=> UTP. ATP + UDP <=> ADP + UTP (R00156, EC 2.7.4.6). Catalysed by nucleoside-diphosphate kinase: ndk (GFS60_02432).
3. UTP => CTP. ATP + UTP + Ammonia <=> ADP + Orthophosphate + CTP (R00571, EC 6.3.4.2). Catalysed by CTP synthase: pyrG (GFS60_02839). Alternatively: ATP + UTP + L-Glutamine + H2O <=> ADP + Orthophosphate + CTP + L-Glutamate (R00573, EC 6.3.4.2). Catalysed by CTP synthase: pyrG.
4. CTP <=> CDP. ATP + CDP <=> ADP + CTP (R00570, EC 2.7.4.6). Catalysed by nucleoside-diphosphate kinase: ndk.

[Reaction sequence 2 (genes listed for only part of it)]
1. IMP => N6-(1,2-Dicarboxyethyl)-AMP. GTP + IMP + L-Aspartate <=> GDP + Orthophosphate + N6-(1,2-Dicarboxyethyl)-AMP (R01135, EC 6.3.4.4). Catalysed by adenylosuccinate synthase: purA (GFS60_04778).
2. N6-(1,2-Dicarboxyethyl)-AMP => AMP. N6-(1,2-Dicarboxyethyl)-AMP <=> Fumarate + AMP (R01083, EC 4.3.2.2). Catalysed by adenylosuccinate lyase: purB (GFS60_01205).
3. AMP => ADP. Reaction R00127 or R00333.
4. ADP => ATP. ATP + NDP <=> ADP + Nucleoside triphosphate (R00331, EC 2.7.4.6). Catalysed by nucleoside-diphosphate kinase: ndk.

[Reaction sequence 3]
1. Uroporphyrinogen III => Precorrin 2. 2 S-Adenosyl-L-methionine + Uroporphyrinogen III <=> 2 S-Adenosyl-L-homocysteine + Precorrin 2 (R03194, EC 2.1.1.107). Catalysed by uroporphyrin-III C-methyltransferase / precorrin-2 dehydrogenase / sirohydrochlorin ferrochelatase: cysG (GFS60_05797); uroporphyrinogen III methyltransferase / synthase: hemD (GFS60_01695).
2. Precorrin 2 => Precorrin 3A. S-Adenosyl-L-methionine + Precorrin 2 <=> S-Adenosyl-L-homocysteine + Precorrin 3A + H+ (R03948, EC 2.1.1.130). Catalysed by precorrin-2 C20-methyltransferase / precorrin-3B C17-methyltransferase: cobJ (GFS60_02939).
3. Precorrin 3A => Precorrin 3B. Precorrin 3A + Oxygen + NADH + H+ <=> Precorrin 3B + NAD+ + H2O (R05217, EC 1.14.13.83). Catalysed by precorrin-3B synthase: cobG (GFS60_02941).
4. Precorrin 3B => Precorrin 4. S-Adenosyl-L-methionine + Precorrin 3B <=> S-Adenosyl-L-homocysteine + Precorrin 4 (R05180, EC 2.1.1.131). Catalysed by precorrin-2 C20-methyltransferase / precorrin-3B C17-methyltransferase: cobJ.
5. Precorrin 4 => Precorrin 5. S-Adenosyl-L-methionine + Precorrin 4 <=> S-Adenosyl-L-homocysteine + Precorrin 5 (R05181, EC 2.1.1.133). Catalysed by precorrin-4/cobalt-precorrin-4 C11-methyltransferase: cobM (GFS60_02929).
6. Precorrin 5 => Precorrin 6X. Precorrin 6X + Acetate + S-Adenosyl-L-homocysteine <=> Precorrin 5 + S-Adenosyl-L-methionine + H2O (R05219, EC 2.1.1.152). Catalysed by precorrin-6A synthase: cobF (GFS60_01510).
7. Precorrin 6X => Precorrin 6Y. Precorrin 6Y + NADP+ <=> Precorrin 6X + NADPH + H+ (R05150, EC 1.3.1.54). Catalysed by precorrin-6A/cobalt-precorrin-6A reductase: cobK (GFS60_02930).
8. Precorrin 6Y => Precorrin 8X. 2 S-Adenosyl-L-methionine + Precorrin 6Y <=> 2 S-Adenosyl-L-homocysteine + Precorrin 8X + CO2 (R05149, EC 2.1.1.132). Catalysed by precorrin-6B C5,15-methyltransferase / cobalt-precorrin-6B C5,C15-methyltransferase: cobL (GFS60_02928).
9. Precorrin 8X <=> Hydrogenobyrinate (R05177, EC 5.4.99.61). Catalysed by precorrin-8X/cobalt-precorrin-8 methylmutase: cobH (GFS60_02940).
10. Hydrogenobyrinate => Hydrogenobyrinate a,c diamide. Hydrogenobyrinate + 2 L-Glutamine + 2 ATP + 2 H2O <=> Hydrogenobyrinate a,c diamide + 2 Orthophosphate + 2 L-Glutamate + 2 ADP (R05224, EC 6.3.5.9). Catalysed by cobyrinic acid a,c-diamide synthase: cobB (GFS60_05795).
11. Hydrogenobyrinate a,c diamide => Cob(II)yrinate a,c diamide. Hydrogenobyrinate a,c diamide + Cobalt ion + ATP + H2O <=> Cob(II)yrinate a,c diamide + Orthophosphate + ADP + H+ (R05227, EC 6.6.1.2). Catalysed by cobaltochelatase CobT: cobT (GFS60_06130).

[Reaction sequence 4 (genes listed for only part of it)]
1. L-Glutamate => L-Glutamyl-tRNA(Glu). tRNA(Glu) + L-Glutamate + ATP <=> L-Glutamyl-tRNA(Glu) + Diphosphate + AMP (R05578, EC 6.1.1.17). Catalysed by glutamyl-tRNA synthetase: gluQ (GFS60_00569), gltX (GFS60_05703).
2. L-Glutamyl-tRNA(Glu) => (S)-4-Amino-5-oxopentanoate. L-Glutamyl-tRNA(Glu) + NADPH + H+ <=> (S)-4-Amino-5-oxopentanoate + tRNA(Glu) + NADP+ (R04109, EC 1.2.1.70). Catalysed by glutamyl-tRNA reductase: hemA (GFS60_01693).
3. (S)-4-Amino-5-oxopentanoate => 5-Aminolevulinate. Reaction R02272.
4. 5-Aminolevulinate => Porphobilinogen. 2 5-Aminolevulinate <=> Porphobilinogen + 2 H2O (R00036, EC 4.2.1.24). Catalysed by porphobilinogen synthase: hemD (GFS60_01696).
5. Porphobilinogen => Hydroxymethylbilane. 4 Porphobilinogen + H2O <=> Hydroxymethylbilane + 4 Ammonia (R00084, EC 2.5.1.61). Catalysed by hydroxymethylbilane synthase: hemC (GFS60_01694).
6. Hydroxymethylbilane => Uroporphyrinogen III. Hydroxymethylbilane <=> Uroporphyrinogen III + H2O (R03165, EC 4.2.1.75). Catalysed by uroporphyrinogen III methyltransferase / synthase: hemD.
7. Uroporphyrinogen III => Coproporphyrinogen III. Reaction R03197.
8. Coproporphyrinogen III => Protoporphyrinogen IX. Reaction R03220 or R06895.
9. Protoporphyrinogen IX => Protoporphyrin. Protoporphyrinogen IX + 3 Oxygen <=> Protoporphyrin + 3 Hydrogen peroxide (R03222, EC 1.3.3.4). Catalysed by protoporphyrinogen/coproporphyrinogen III oxidase: hemY (GFS60_05955).
10. Protoporphyrin => Heme. Protoporphyrin + Fe2+ <=> Heme + 2 H+ (R00310, EC 4.98.1.1). Catalysed by protoporphyrin/coproporphyrin ferrochelatase: hemH (GFS60_03277).

[Reaction sequence 5 (genes listed for only part of it)]
1. Cob(II)yrinate a,c diamide => Adenosyl cobyrinate a,c diamide. 2 ATP + 2 Cob(II)yrinate a,c diamide + [Reduced NADPH---hemoprotein reductase] <=> 2 Triphosphate + 2 Adenosyl cobyrinate a,c diamide + [Oxidized NADPH---hemoprotein reductase] (R12184, EC 2.5.1.17). Catalysed by cob(I)alamin adenosyltransferase: cobO (GFS60_05794).
2. Adenosyl cobyrinate a,c diamide => Adenosyl cobyrinate hexaamide. Adenosyl cobyrinate a,c diamide + 4 L-Glutamine + 4 ATP + 4 H2O <=> Adenosyl cobyrinate hexaamide + 4 L-Glutamate + 4 Orthophosphate + 4 ADP (R05225, EC 6.3.5.10). Catalysed by adenosylcobyric acid synthase: cobQ (GFS60_05787).
3. Adenosyl cobyrinate hexaamide => Adenosyl cobinamide. Reaction R07302.
4. Adenosyl cobinamide => Adenosyl cobinamide phosphate. Adenosyl cobinamide + ATP <=> Adenosyl cobinamide phosphate + ADP (R05221, EC 2.7.1.156). Catalysed by adenosylcobinamide kinase / adenosylcobinamide-phosphate guanylyltransferase: cobU (GFS60_02616). Alternatively: Adenosyl cobinamide + GTP <=> Adenosyl cobinamide phosphate + GDP (R06558, EC 2.7.1.156). Catalysed by adenosylcobinamide kinase / adenosylcobinamide-phosphate guanylyltransferase: cobU.
5. Adenosyl cobinamide phosphate => Adenosine-GDP-cobinamide. Adenosyl cobinamide phosphate + GTP <=> Adenosine-GDP-cobinamide + Diphosphate (R05222, EC 2.7.7.62). Catalysed by adenosylcobinamide kinase / adenosylcobinamide-phosphate guanylyltransferase: cobU.
6. New starting compound: Dimethylbenzimidazole => N1-(5-Phospho-alpha-D-ribosyl)-5,6-dimethylbenzimidazole. Nicotinate D-ribonucleotide + Dimethylbenzimidazole <=> Nicotinate + N1-(5-Phospho-alpha-D-ribosyl)-5,6-dimethylbenzimidazole + H+ (R04148, EC 2.4.2.21). Catalysed by nicotinate-nucleotide--dimethylbenzimidazole phosphoribosyltransferase: cobT (GFS60_02615).
7. N1-(5-Phospho-alpha-D-ribosyl)-5,6-dimethylbenzimidazole => alpha-Ribazole. Reaction R04594.
8. Adenosine-GDP-cobinamide + alpha-Ribazole => Cobamide coenzyme. Cobamide coenzyme + GMP <=> Adenosine-GDP-cobinamide + alpha-Ribazole (R05223, EC 2.7.8.26). Catalysed by adenosylcobinamide-GDP ribazoletransferase: cobS (GFS60_02614).

[Reaction sequence 6 (genes listed for only part of it)]
1. L-Glutamyl-tRNA(Glu) => (S)-4-Amino-5-oxopentanoate. Reaction R04109 (hemA), as in step 2 of reaction sequence 4.
2. (S)-4-Amino-5-oxopentanoate => 5-Aminolevulinate. Reaction R02272.
3. 5-Aminolevulinate => Porphobilinogen. Reaction R00036 (hemD), as in step 4 of reaction sequence 4.
4. Porphobilinogen => Hydroxymethylbilane. Reaction R00084 (hemC), as in step 5 of reaction sequence 4.
5. Hydroxymethylbilane => Uroporphyrinogen III. Reaction R03165 (hemD), as in step 6 of reaction sequence 4.
6. Uroporphyrinogen III => Precorrin 2. Reaction R03194 (cysG, hemD), as in step 1 of reaction sequence 3.
7. Precorrin 2 => Sirohydrochlorin. Precorrin 2 + NAD+ <=> Sirohydrochlorin + NADH + H+ (R03947, EC 1.3.1.76). Catalysed by uroporphyrin-III C-methyltransferase / precorrin-2 dehydrogenase / sirohydrochlorin ferrochelatase: cysG.
8. Sirohydrochlorin => Siroheme. Siroheme + 2 H+ <=> Fe2+ + Sirohydrochlorin (R02864, EC 4.99.1.4). Catalysed by uroporphyrin-III C-methyltransferase / precorrin-2 dehydrogenase / sirohydrochlorin ferrochelatase: cysG.

[Reaction sequence 7 (genes listed for only part of it)]
1. GTP => 2,5-Diamino-6-(5-phospho-D-ribosylamino)pyrimidin-4(3H)-one. GTP + 4 H2O <=> Formate + 2,5-Diamino-6-(5-phospho-D-ribosylamino)pyrimidin-4(3H)-one + 2 Orthophosphate (R00425, EC 3.5.4.25). Catalysed by 3,4-dihydroxy 2-butanone 4-phosphate synthase / GTP cyclohydrolase II: ribB (GFS60_01896), ribB (GFS60_01969), ribB (GFS60_03016), ribB (GFS60_03323), ribB (GFS60_04368).
2. 2,5-Diamino-6-(5-phospho-D-ribosylamino)pyrimidin-4(3H)-one => 5-Amino-6-(5'-phosphoribosylamino)uracil. 2,5-Diamino-6-(5-phospho-D-ribosylamino)pyrimidin-4(3H)-one + H2O <=> 5-Amino-6-(5'-phosphoribosylamino)uracil + Ammonia (R03459, EC 3.5.4.26). Catalysed by diaminohydroxyphosphoribosylaminopyrimidine deaminase / 5-amino-6-(5-phosphoribosylamino)uracil reductase: ribD (GFS60_03325).
3. 5-Amino-6-(5'-phosphoribosylamino)uracil => 5-Amino-6-(5'-phospho-D-ribitylamino)uracil. 5-Amino-6-(5'-phospho-D-ribitylamino)uracil + NADP+ <=> 5-Amino-6-(5'-phosphoribosylamino)uracil + NADPH + H+ (R03458, EC 1.1.1.193). Catalysed by diaminohydroxyphosphoribosylaminopyrimidine deaminase / 5-amino-6-(5-phosphoribosylamino)uracil reductase: ribD.
4. 5-Amino-6-(5'-phospho-D-ribitylamino)uracil => 5-Amino-6-(1-D-ribitylamino)uracil. Reaction R07280.
5. New starting compound: D-Ribulose 5-phosphate => L-3,4-Dihydroxybutan-2-one 4-phosphate. D-Ribulose 5-phosphate <=> L-3,4-Dihydroxybutan-2-one 4-phosphate + Formate (R07281, EC 4.1.99.12). Catalysed by 3,4-dihydroxy 2-butanone 4-phosphate synthase / GTP cyclohydrolase II: ribB.
6. 5-Amino-6-(1-D-ribitylamino)uracil + L-3,4-Dihydroxybutan-2-one 4-phosphate => 6,7-Dimethyl-8-(D-ribityl)lumazine. 5-Amino-6-(1-D-ribitylamino)uracil + L-3,4-Dihydroxybutan-2-one 4-phosphate <=> 6,7-Dimethyl-8-(D-ribityl)lumazine + 2 H2O + Orthophosphate (R04457, EC 2.5.1.78). Catalysed by 6,7-dimethyl-8-ribityllumazine synthase: ribH (GFS60_02183), ribH (GFS60_03322).
7. 6,7-Dimethyl-8-(D-ribityl)lumazine => Riboflavin. 2 6,7-Dimethyl-8-(D-ribityl)lumazine <=> Riboflavin + 5-Amino-6-(1-D-ribitylamino)uracil (R00066, EC 2.5.1.9). Catalysed by riboflavin synthase: ribE (GFS60_03324).
8. Riboflavin => FMN. Reaction R00549.
9. FMN => FAD. Reaction R00161.

[Reaction sequence 8]
1. L-Glutamine => Carbamoyl phosphate. 2 ATP + L-Glutamine + HCO3- + H2O <=> 2 ADP + Orthophosphate + L-Glutamate + Carbamoyl phosphate (R00575, EC 6.3.5.5). Catalysed by carbamoyl-phosphate synthase large subunit: carB (GFS60_03342); carbamoyl-phosphate synthase small subunit: carA (GFS60_03343).
2. Carbamoyl phosphate => N-Carbamoyl-L-aspartate. Carbamoyl phosphate + L-Aspartate <=> Orthophosphate + N-Carbamoyl-L-aspartate (R01397, EC 2.1.3.2). Catalysed by aspartate carbamoyltransferase catalytic subunit: pyrB (GFS60_03346).
3. N-Carbamoyl-L-aspartate => (S)-Dihydroorotate. (S)-Dihydroorotate + H2O <=> N-Carbamoyl-L-aspartate (R01993, EC 3.5.2.3). Catalysed by dihydroorotase: pyrC (GFS60_03345).
4. (S)-Dihydroorotate => Orotate. (S)-Dihydroorotate + Quinone <=> Orotate + Hydroquinone (R01868, EC 1.3.5.2). Catalysed by dihydroorotate dehydrogenase: pyrD (GFS60_02876).
5. Orotate + 5-Phospho-alpha-D-ribose 1-diphosphate => Orotidine 5'-phosphate. Orotidine 5'-phosphate + Diphosphate <=> Orotate + 5-Phospho-alpha-D-ribose 1-diphosphate (R01870, EC 2.4.2.10). Catalysed by orotate phosphoribosyltransferase: pyrE (GFS60_04741).
6. Orotidine 5'-phosphate => UMP. Orotidine 5'-phosphate <=> UMP + CO2 (R00965, EC 4.1.1.23). Catalysed by orotidine-5'-phosphate decarboxylase: pyrF (GFS60_03341).

[Reaction sequence 9 (genes listed for only part of it)]
1. Chorismate <=> Isochorismate. Reaction R01717.
2. Isochorismate => 2-Succinyl-5-enolpyruvyl-6-hydroxy-3-cyclohexene-1-carboxylate. Isochorismate + 2-Oxoglutarate <=> 2-Succinyl-5-enolpyruvyl-6-hydroxy-3-cyclohexene-1-carboxylate + CO2 (R08165, EC 2.2.1.9). Catalysed by 2-succinyl-5-enolpyruvyl-6-hydroxy-3-cyclohexene-1-carboxylate synthase: menD (GFS60_01740).
3. 2-Succinyl-5-enolpyruvyl-6-hydroxy-3-cyclohexene-1-carboxylate => (1R,6R)-6-Hydroxy-2-succinylcyclohexa-2,4-diene-1-carboxylate. Reaction R08166.
4. (1R,6R)-6-Hydroxy-2-succinylcyclohexa-2,4-diene-1-carboxylate => 2-Succinylbenzoate. 2-Succinylbenzoate + H2O <=> (1R,6R)-6-Hydroxy-2-succinylcyclohexa-2,4-diene-1-carboxylate (R04031, EC 4.2.1.113). Catalysed by o-succinylbenzoate synthase: menC (GFS60_01736).
5. 2-Succinylbenzoate => 2-Succinylbenzoyl-CoA. ATP + 2-Succinylbenzoate + CoA <=> AMP + Diphosphate + 2-Succinylbenzoyl-CoA (R04030, EC 6.2.1.26). Catalysed by o-succinylbenzoate---CoA ligase: menE (GFS60_01727).
6. 2-Succinylbenzoyl-CoA => 1,4-Dihydroxy-2-naphthoyl-CoA. 2-Succinylbenzoyl-CoA <=> 1,4-Dihydroxy-2-naphthoyl-CoA + H2O (R07263, EC 4.1.3.36). Catalysed by naphthoate synthase: menB (GFS60_01734).
7. 1,4-Dihydroxy-2-naphthoyl-CoA => 1,4-Dihydroxy-2-naphthoate. 1,4-Dihydroxy-2-naphthoyl-CoA + H2O <=> 1,4-Dihydroxy-2-naphthoate + CoA (R07262, EC 3.1.2.28). Catalysed by 1,4-dihydroxy-2-naphthoyl-CoA hydrolase: GFS60_03191.
8. 1,4-Dihydroxy-2-naphthoate + all-trans-Polyprenyl diphosphate => Demethylmenaquinol. all-trans-Polyprenyl diphosphate + 1,4-Dihydroxy-2-naphthoate <=> Demethylmenaquinol + Diphosphate + CO2 (R10757, EC 2.5.1.74). Catalysed by 1,4-dihydroxy-2-naphthoate polyprenyltransferase: menA (GFS60_01720).
9. Demethylmenaquinol => Menaquinol. Reaction R09736.

[Reaction sequence 10 (genes listed for only part of it)]
1. GTP => 2,5-Diamino-6-(5-phospho-D-ribosylamino)pyrimidin-4(3H)-one. Reaction R00425 (ribB), as in step 1 of reaction sequence 7.
2. 2,5-Diamino-6-(5-phospho-D-ribosylamino)pyrimidin-4(3H)-one => Dihydroneopterin phosphate. Reaction R11072.
3. Dihydroneopterin phosphate => 7,8-Dihydroneopterin. Reaction R04621.
4. 7,8-Dihydroneopterin => 6-(Hydroxymethyl)-7,8-dihydropterin. 7,8-Dihydroneopterin <=> Glycolaldehyde + 6-(Hydroxymethyl)-7,8-dihydropterin (R03504, EC 4.1.2.25). Catalysed by 7,8-dihydroneopterin aldolase/epimerase/oxygenase: folB (GFS60_00756).
5. 6-(Hydroxymethyl)-7,8-dihydropterin => 6-Hydroxymethyl-7,8-dihydropterin diphosphate. ATP + 6-(Hydroxymethyl)-7,8-dihydropterin <=> AMP + 6-Hydroxymethyl-7,8-dihydropterin diphosphate (R03503, EC 2.7.6.3). Catalysed by 2-amino-4-hydroxy-6-hydroxymethyldihydropteridine diphosphokinase: folK (GFS60_00757).
6. From the product of step 4: 6-(Hydroxymethyl)-7,8-dihydropterin => Dihydropteroate. 6-(Hydroxymethyl)-7,8-dihydropterin + 4-Aminobenzoate <=> Dihydropteroate + H2O (R03066, EC 2.5.1.15). Catalysed by dihydropteroate synthase: folP (GFS60_00755), folP (GFS60_04821).
7. From the product of step 5: 6-Hydroxymethyl-7,8-dihydropterin diphosphate => Dihydropteroate. 6-Hydroxymethyl-7,8-dihydropterin diphosphate + 4-Aminobenzoate <=> Diphosphate + Dihydropteroate (R03067, EC 2.5.1.15). Catalysed by dihydropteroate synthase: folP.
8. Dihydropteroate => Dihydrofolate. Reaction R02237.
9. Dihydrofolate <=> Tetrahydrofolate. Tetrahydrofolate + NAD+ <=> Dihydrofolate + NADH + H+ (R00936, EC 1.5.1.3). Catalysed by dihydrofolate reductase: folA (GFS60_01508). Alternatively: Tetrahydrofolate + NADP+ <=> Dihydrofolate + NADPH + H+ (R00939, EC 1.5.1.3). Catalysed by dihydrofolate reductase: folA.

[Reaction sequence 11 (genes listed for only part of it)]
1. L-Glutamyl-tRNA(Glu) => (S)-4-Amino-5-oxopentanoate. Reaction R04109 (hemA), as in step 2 of reaction sequence 4.
2. (S)-4-Amino-5-oxopentanoate => 5-Aminolevulinate. Reaction R02272.
3. 5-Aminolevulinate => Porphobilinogen. Reaction R00036 (hemD), as in step 4 of reaction sequence 4.
4. Porphobilinogen => Hydroxymethylbilane. Reaction R00084 (hemC), as in step 5 of reaction sequence 4.
5. Hydroxymethylbilane => Uroporphyrinogen III. Reaction R03165 (hemD), as in step 6 of reaction sequence 4.
6. Uroporphyrinogen III => Coproporphyrinogen III. Reaction R03197.
7. Coproporphyrinogen III => Coproporphyrin III. Coproporphyrinogen III + 3 Oxygen <=> Coproporphyrin III + 3 Hydrogen peroxide (R04178, EC 1.3.3.15). Catalysed by protoporphyrinogen/coproporphyrinogen III oxidase: hemY.
8. Coproporphyrin III => Fe-coproporphyrin III. Fe-coproporphyrin III + 2 H+ <=> Coproporphyrin III + Fe2+ (R11329, EC 4.99.1.9). Catalysed by protoporphyrin/coproporphyrin ferrochelatase: hemH.
9. Fe-coproporphyrin III => Heme. Reaction R11522.

[Reaction sequence 12 (genes listed for only part of it)]
1. L-Tryptophan => L-Formylkynurenine. L-Tryptophan + Oxygen <=> L-Formylkynurenine (R00678, EC 1.13.11.11). Catalysed by tryptophan 2,3-dioxygenase: kynA (GFS60_02025).
2. L-Formylkynurenine => L-Kynurenine. Reaction R01959.
3. L-Kynurenine => 3-Hydroxy-L-kynurenine. Reaction R01960.
4. 3-Hydroxy-L-kynurenine => 3-Hydroxyanthranilate. 3-Hydroxy-L-kynurenine + H2O <=> 3-Hydroxyanthranilate + L-Alanine (R02668, EC 3.7.1.3). Catalysed by kynureninase: kynU (GFS60_02026).
5. 3-Hydroxyanthranilate => 2-Amino-3-carboxymuconate semialdehyde. Reaction R02665.
6. 2-Amino-3-carboxymuconate semialdehyde => Quinolinate. Quinolinate + H2O <=> 2-Amino-3-carboxymuconate semialdehyde (R04293). Non-enzymatic.
7. Quinolinate => Nicotinate D-ribonucleotide. Nicotinate D-ribonucleotide + Diphosphate + CO2 <=> Quinolinate + 5-Phospho-alpha-D-ribose 1-diphosphate (R03348, EC 2.4.2.19). Catalysed by nicotinate-nucleotide pyrophosphorylase (carboxylating): nadC (GFS60_02733).
8. Nicotinate D-ribonucleotide => Deamino-NAD+. ATP + Nicotinate D-ribonucleotide <=> Diphosphate + Deamino-NAD+ (R03005, EC 2.7.7.18). Catalysed by nicotinate-nucleotide adenylyltransferase: nadD (GFS60_02450).
9. Deamino-NAD+ => NAD+. ATP + Deamino-NAD+ + Ammonia <=> AMP + Diphosphate + NAD+ (R00189, EC 6.3.1.5). Catalysed by NAD+ synthase: nadE (GFS60_05642).

[Reaction sequence 13 (genes listed for only part of it)]
1. Sulfur-carrier protein => Adenylyl-[sulfur-carrier protein]. Reaction R07459.
2. Adenylyl-[sulfur-carrier protein] => Thiocarboxy-[sulfur-carrier protein]. Reaction R07461.
3. New starting compound: Glycine => Iminoglycine. Glycine + Oxygen <=> Iminoglycine + Hydrogen peroxide (R07463, EC 1.4.3.19). Catalysed by glycine oxidase: thiO (GFS60_01559).
4. 1-Deoxy-D-xylulose 5-phosphate + Iminoglycine + Thiocarboxy-[sulfur-carrier protein] => 2-[(2R,5Z)-2-Carboxy-4-methylthiazol-5(2H)-ylidene]ethyl phosphate. 1-Deoxy-D-xylulose 5-phosphate + Iminoglycine + Thiocarboxy-[sulfur-carrier protein] <=> 2-[(2R,5Z)-2-Carboxy-4-methylthiazol-5(2H)-ylidene]ethyl phosphate + Sulfur-carrier protein + 2 H2O (R10247, EC 2.8.1.10). Catalysed by thiazole synthase: thiG (GFS60_01561), thiG (GFS60_06145).
5. 2-[(2R,5Z)-2-Carboxy-4-methylthiazol-5(2H)-ylidene]ethyl phosphate => 2-(2-Carboxy-4-methylthiazol-5-yl)ethyl phosphate. Reaction R09977.
6. New starting compound: Aminoimidazole ribotide => 4-Amino-2-methyl-5-(phosphooxymethyl)pyrimidine. Aminoimidazole ribotide + S-Adenosyl-L-methionine <=> 4-Amino-2-methyl-5-(phosphooxymethyl)pyrimidine + 5'-Deoxyadenosine + L-Methionine + Formate + CO (R03472, EC 4.1.99.17). Catalysed by phosphomethylpyrimidine synthase: thiC (GFS60_01567).
7. 4-Amino-2-methyl-5-(phosphooxymethyl)pyrimidine => 4-Amino-5-hydroxymethyl-2-methylpyrimidine diphosphate. Reaction R04509.
8. 4-Amino-5-hydroxymethyl-2-methylpyrimidine diphosphate + 2-(2-Carboxy-4-methylthiazol-5-yl)ethyl phosphate => Thiamin monophosphate. 4-Amino-5-hydroxymethyl-2-methylpyrimidine diphosphate + 2-(2-Carboxy-4-methylthiazol-5-yl)ethyl phosphate <=> Thiamin monophosphate + Diphosphate + CO2 (R10712, EC 2.5.1.3). Catalysed by thiamine-phosphate pyrophosphorylase: thiE (GFS60_01557).
9. Thiamin monophosphate => Thiamin diphosphate. ATP + Thiamin monophosphate <=> ADP + Thiamin diphosphate (R00617, EC 2.7.4.16). Catalysed by thiamine-monophosphate kinase: thiL (GFS60_05721).

[Reaction sequence 14 (genes listed for only part of it)]
1. L-Valine <=> 3-Methyl-2-oxobutanoic acid. L-Valine + 2-Oxoglutarate <=> 3-Methyl-2-oxobutanoic acid + L-Glutamate (R01214, EC 2.6.1.42). Catalysed by branched-chain amino acid aminotransferase: ilvE (GFS60_02084), ilvE (GFS60_02167), ilvE (GFS60_02613).
2. 3-Methyl-2-oxobutanoic acid => 2-Dehydropantoate. 5,10-Methylenetetrahydrofolate + 3-Methyl-2-oxobutanoic acid + H2O <=> Tetrahydrofolate + 2-Dehydropantoate (R01226, EC 2.1.2.11). Catalysed by 3-methyl-2-oxobutanoate hydroxymethyltransferase: panB (GFS60_02591).
3. 2-Dehydropantoate => (R)-Pantoate. Reaction R02472.
4. New starting compound: L-Aspartate => beta-Alanine. L-Aspartate <=> beta-Alanine + CO2 (R00489, EC 4.1.1.11). Catalysed by aspartate 1-decarboxylase: panD (GFS60_00762).
5. (R)-Pantoate + beta-Alanine => Pantothenate. ATP + (R)-Pantoate + beta-Alanine <=> AMP + Diphosphate + Pantothenate (R02473, EC 6.3.2.1). Catalysed by pantoate--beta-alanine ligase: panC (GFS60_00761).

[Reaction sequence 15 (genes listed for only part of it)]
1. Pimeloyl-[acyl-carrier protein] => 8-Amino-7-oxononanoate. Pimeloyl-[acyl-carrier protein] + L-Alanine <=> 8-Amino-7-oxononanoate + Acyl-carrier protein + CO2 (R10124, EC 2.3.1.47). Catalysed by 8-amino-7-oxononanoate synthase: bioF (GFS60_02714).
2. New starting compound: Pimeloyl-CoA => 8-Amino-7-oxononanoate. Pimeloyl-CoA + L-Alanine <=> 8-Amino-7-oxononanoate + CoA + CO2 (R03210, EC 2.3.1.47). Catalysed by 8-amino-7-oxononanoate synthase: bioF.
3. 8-Amino-7-oxononanoate => 7,8-Diaminononanoate. S-Adenosyl-L-methionine + 8-Amino-7-oxononanoate <=> S-Adenosyl-4-methylthio-2-oxobutanoate + 7,8-Diaminononanoate (R03231, EC 2.6.1.62). Catalysed by adenosylmethionine---8-amino-7-oxononanoate aminotransferase: bioA (GFS60_02713).
4. 7,8-Diaminononanoate => Dethiobiotin. ATP + 7,8-Diaminononanoate + CO2 <=> ADP + Orthophosphate + Dethiobiotin (R03182, EC 6.3.3.3). Catalysed by dethiobiotin synthetase: bioD (GFS60_02715).
5. Dethiobiotin => Biotin. Reaction R01078.

[Reaction sequence 16 (genes listed for only part of it)]
1. GTP => (8S)-3',8-Cyclo-7,8-dihydroguanosine 5'-triphosphate. GTP + S-Adenosyl-L-methionine + Reduced acceptor <=> (8S)-3',8-Cyclo-7,8-dihydroguanosine 5'-triphosphate + 5'-Deoxyadenosine + L-Methionine + Acceptor (R09394, EC 4.1.99.22). Catalysed by GTP 3',8-cyclase: moaA (GFS60_05639).
2. (8S)-3',8-Cyclo-7,8-dihydroguanosine 5'-triphosphate => Precursor Z. (8S)-3',8-Cyclo-7,8-dihydroguanosine 5'-triphosphate + H2O <=> Precursor Z + Diphosphate (R11372, EC 4.6.1.17). Catalysed by cyclic pyranopterin monophosphate synthase: moaC (GFS60_05637).
3. Precursor Z => Molybdopterin. Precursor Z + 2 Thiocarboxy-[sulfur-carrier protein] <=> Molybdopterin + 2 Sulfur-carrier protein (R09395, EC 2.8.1.12). Catalysed by molybdopterin synthase catalytic subunit: moaE (GFS60_05636).
4. Molybdopterin => Adenylated molybdopterin. Reaction R09726.
5. Adenylated molybdopterin => Molybdoenzyme molybdenum cofactor. Reaction R09735.

[Reaction sequence 17 (genes listed for only part of it)]
1. Octanoyl-[acp] => [Lipoyl-carrier protein E2]-N6-octanoyl-L-lysine. Reaction R12427.
2. [Lipoyl-carrier protein E2]-N6-octanoyl-L-lysine => Enzyme N6-(dihydrolipoyl)lysine. [Lipoyl-carrier protein E2]-N6-octanoyl-L-lysine + [Fe-S] cluster scaffold protein carrying a [4Fe-4S]2+ cluster + 2 S-Adenosyl-L-methionine + 2 Reduced [2Fe-2S] ferredoxin + 8 H+ <=> Enzyme N6-(dihydrolipoyl)lysine + [Fe-S] cluster scaffold protein + 2 Hydrogen sulfide + 4 Fe2+ + 2 L-Methionine + 2 5'-Deoxyadenosine + 2 Oxidized [2Fe-2S] ferredoxin (R12423, EC 2.8.1.8). Catalysed by lipoyl synthase: lipA (GFS60_01990), lipA (GFS60_03582).
3. From the substrate of step 1: Octanoyl-[acp] => [Glycine cleavage system H]-N6-octanoyl-L-lysine. Reaction R12428.
4. [Glycine cleavage system H]-N6-octanoyl-L-lysine => Dihydrolipoylprotein. [Glycine cleavage system H]-N6-octanoyl-L-lysine + [Fe-S] cluster scaffold protein carrying a [4Fe-4S]2+ cluster + 2 S-Adenosyl-L-methionine + 2 Reduced [2Fe-2S] ferredoxin + 8 H+ <=> Dihydrolipoylprotein + [Fe-S] cluster scaffold protein + 2 Hydrogen sulfide + 4 Fe2+ + 2 L-Methionine + 2 5'-Deoxyadenosine + 2 Oxidized [2Fe-2S] ferredoxin (R12424, EC 2.8.1.8). Catalysed by lipoyl synthase: lipA.

[Further reactions]
- Cobalt-sirohydrochlorin => Cobalt-factor III. Cobalt-sirohydrochlorin + S-Adenosyl-L-methionine <=> Cobalt-factor III + S-Adenosyl-L-homocysteine (R05808, EC 2.1.1.151). Catalysed by precorrin-2 C20-methyltransferase / precorrin-3B C17-methyltransferase: cobJ.
- Cobalt-precorrin 4 => Cobalt-precorrin 5A. Cobalt-precorrin 4 + S-Adenosyl-L-methionine <=> Cobalt-precorrin 5A + S-Adenosyl-L-homocysteine (R05810, EC 2.1.1.271). Catalysed by precorrin-4/cobalt-precorrin-4 C11-methyltransferase: cobM.
- Cobalt-precorrin 6 => Cobalt-dihydro-precorrin 6. Cobalt-precorrin 6 + NADH + H+ <=> Cobalt-dihydro-precorrin 6 + NAD+ (R05812, EC 1.3.1.106). Catalysed by precorrin-6A/cobalt-precorrin-6A reductase: cobK.
- Cobalt-dihydro-precorrin 6 => Cobalt-precorrin 7. Cobalt-dihydro-precorrin 6 + S-Adenosyl-L-methionine <=> Cobalt-precorrin 7 + S-Adenosyl-L-homocysteine + CO2 (R07774, EC 2.1.1.196). Catalysed by precorrin-6B C5,15-methyltransferase / cobalt-precorrin-6B C5,C15-methyltransferase: cobL.
- Cobalt-precorrin 7 => Cobalt-precorrin 8. Cobalt-precorrin 7 + S-Adenosyl-L-methionine <=> Cobalt-precorrin 8 + S-Adenosyl-L-homocysteine (R07775, EC 2.1.1.289). Catalysed by precorrin-6B C5,15-methyltransferase / cobalt-precorrin-6B C5,C15-methyltransferase: cobL.
- Cobalt-precorrin 8 <=> Cobyrinate (R05814, EC 5.4.99.60). Catalysed by precorrin-8X/cobalt-precorrin-8 methylmutase: cobH.
- Cobyrinate => Cob(II)yrinate a,c diamide. Cobyrinate + 2 L-Glutamine + 2 ATP + 2 H2O <=> Cob(II)yrinate a,c diamide + 2 L-Glutamate + 2 ADP + 2 Orthophosphate (R05815, EC 6.3.5.11). Catalysed by cobyrinic acid a,c-diamide synthase: cobB.
- D-Glucose 1-phosphate => UDP-glucose. UTP + D-Glucose 1-phosphate <=> Diphosphate + UDP-glucose (R00289, EC 2.7.7.9). Catalysed by UTP--glucose-1-phosphate uridylyltransferase: galU (GFS60_04882).
- UDP-glucose => UDP-glucuronate. UDP-glucose + H2O + 2 NAD+ <=> UDP-glucuronate + 2 NADH + 2 H+ (R00286, EC 1.1.1.22). Catalysed by UDPglucose 6-dehydrogenase: ugd (GFS60_03097), ugd (GFS60_04682).
- 2-Oxo-3-hydroxy-4-phosphobutanoate <=> O-Phospho-4-hydroxy-L-threonine. O-Phospho-4-hydroxy-L-threonine + 2-Oxoglutarate <=> 2-Oxo-3-hydroxy-4-phosphobutanoate + L-Glutamate (R05085, EC 2.6.1.52). Catalysed by phosphoserine aminotransferase: serC (GFS60_01429).
- Pantetheine 4'-phosphate => Dephospho-CoA. ATP + Pantetheine 4'-phosphate <=> Diphosphate + Dephospho-CoA (R03035, EC 2.7.7.3). Catalysed by pantetheine-phosphate adenylyltransferase: coaD (GFS60_05729).
- (2S)-Lactyl-2-diphospho-5'-guanosine + 7,8-Didemethyl-8-hydroxy-5-deazariboflavin => Coenzyme F420-0. 7,8-Didemethyl-8-hydroxy-5-deazariboflavin + (2S)-Lactyl-2-diphospho-5'-guanosine <=> Coenzyme F420-0 + GMP (R09398, EC 2.7.8.28). Catalysed by LPPG:FO 2-phospho-L-lactate transferase: GFS60_05520.
- Iminoaspartate => Quinolinate. Quinolinate + 2 H2O + Orthophosphate <=> Iminoaspartate + Glycerone phosphate (R04292, EC 2.5.1.72). Catalysed by quinolinate synthase: nadA (GFS60_02731).
- Pantothenate => D-4'-Phosphopantothenate. ATP + Pantothenate <=> ADP + D-4'-Phosphopantothenate (R03018, EC 2.7.1.33). Catalysed by type I pantothenate kinase: coaA (GFS60_05042).
- 3-Aminopropanal => beta-Alanine. 3-Aminopropanal + NAD+ + H2O <=> beta-Alanine + NADH + H+ (R00904, EC 1.2.1.3). Catalysed by aldehyde dehydrogenase (NAD+): GFS60_04093, GFS60_06545.
- 8-Amino-7-(carboxyamino)nonanoate => Dethiobiotin. 8-Amino-7-(carboxyamino)nonanoate + ATP <=> Dethiobiotin + ADP + Orthophosphate (R12934, EC 6.3.3.3). Catalysed by dethiobiotin synthetase: bioD.
- Tetrahydrofolate => 5,10-Methylenetetrahydrofolate. 5,10-Methylenetetrahydrofolate + Glycine + H2O <=> Tetrahydrofolate + L-Serine (R00945, EC 2.1.2.1). Catalysed by glycine hydroxymethyltransferase: glyA (GFS60_04826), glyA (GFS60_05045).
- L-Glutamate => gamma-L-Glutamyl-L-cysteine. ATP + L-Glutamate + L-Cysteine <=> ADP + Orthophosphate + gamma-L-Glutamyl-L-cysteine (R00894, EC 6.3.2.2). Catalysed by glutamate---cysteine ligase: egtA (GFS60_04948).
- Chorismate => 4-Amino-4-deoxychorismate. Chorismate + L-Glutamine <=> 4-Amino-4-deoxychorismate + L-Glutamate (R01716, EC 2.6.1.85). Catalysed by para-aminobenzoate synthetase component II: trpG (GFS60_00033); para-aminobenzoate synthetase: GFS60_04820.
- 4-Amino-4-deoxychorismate => 4-Aminobenzoate. 4-Amino-4-deoxychorismate <=> 4-Aminobenzoate + Pyruvate (R05553, EC 4.1.3.38). Catalysed by 4-amino-4-deoxychorismate lyase: pabC (GFS60_01247).
- Heme => Heme O. Heme + H2O + trans,trans-Farnesyl diphosphate <=> Heme O + Diphosphate (R07411, EC 2.5.1.141). Catalysed by heme o synthase: ctaB (GFS60_03306).
- GTP => 7,8-Dihydroneopterin 3'-triphosphate. GTP + H2O <=> 7,8-Dihydroneopterin 3'-triphosphate + Formate (R00424, EC 3.5.4.16). Catalysed by GTP cyclohydrolase IA: folE (GFS60_00754).
- 4-Methyl-5-(2-phosphooxyethyl)thiazole + 4-Amino-5-hydroxymethyl-2-methylpyrimidine diphosphate => Thiamin monophosphate. 4-Amino-5-hydroxymethyl-2-methylpyrimidine diphosphate + 4-Methyl-5-(2-phosphooxyethyl)thiazole <=> Diphosphate + Thiamin monophosphate (R03223, EC 2.5.1.3). Catalysed by thiamine-phosphate pyrophosphorylase: thiE.
- NAD+ => NADP+. ATP + NAD+ <=> ADP + NADP+ (R00104, EC 2.7.1.23). Catalysed by NAD+ kinase: ppnK (GFS60_02835).
- Dihydrofolate <=> Folate. Dihydrofolate + NAD+ <=> Folate + NADH + H+ (R02235, EC 1.5.1.3). Catalysed by dihydrofolate reductase: folA.
- Folate => Tetrahydrofolate. Tetrahydrofolate + 2 NAD+ <=> Folate + 2 NADH + 2 H+ (R00937, EC 1.5.1.3). Catalysed by dihydrofolate reductase: folA.
- Folate => Tetrahydrofolate. Tetrahydrofolate + 2 NADP+ <=> Folate + 2 NADPH + 2 H+ (R00940, EC 1.5.1.3). Catalysed by dihydrofolate reductase: folA.
- Dihydrofolate <=> Folate. Dihydrofolate + NADP+ <=> Folate + NADPH + H+ (R02236, EC 1.5.1.3). Catalysed by dihydrofolate reductase: folA.
- Enzyme N6-(dihydrolipoyl)lysine <=> Enzyme N6-(lipoyl)lysine. Enzyme N6-(dihydrolipoyl)lysine + NAD+ <=> Enzyme N6-(lipoyl)lysine + NADH + H+ (R07618, EC 1.8.1.4). Catalysed by dihydrolipoyl dehydrogenase: lpd (GFS60_01613), lpd (GFS60_01976), lpd (GFS60_03504), lpd (GFS60_03583).
- L-Methionine => S-Adenosyl-L-methionine. Orthophosphate + Diphosphate + S-Adenosyl-L-methionine <=> ATP + L-Methionine + H2O (R00177, EC 2.5.1.6). Catalysed by S-adenosylmethionine synthetase: metK (GFS60_03336).
- Nicotinamide => Nicotinate. Nicotinamide + H2O <=> Nicotinate + Ammonia (R01268, EC 3.5.1.19). Catalysed by nicotinamidase/pyrazinamidase: pncA (GFS60_02330).
- Nicotinate => Nicotinate D-ribonucleotide. Nicotinate D-ribonucleotide + Diphosphate + ADP + Orthophosphate <=> Nicotinate + 5-Phospho-alpha-D-ribose 1-diphosphate + ATP + H2O + H+ (R01724, EC 6.3.4.21). Catalysed by nicotinate phosphoribosyltransferase: pncB (GFS60_02331).
- Cob(I)alamin => Cobamide coenzyme. ATP + Cob(I)alamin <=> Triphosphate + Cobamide coenzyme (R01492, EC 2.5.1.17). Catalysed by cob(I)alamin adenosyltransferase: cobO.
- Reduced FMN => Dimethylbenzimidazole. Reduced FMN + Oxygen <=> Dimethylbenzimidazole + D-Erythrose 4-phosphate + H2O (R09083, EC 1.13.11.79). Catalysed by 5,6-dimethylbenzimidazole synthase: bluB (GFS60_05634).
- 7,8-Dihydrobiopterin => Tetrahydrobiopterin. Tetrahydrobiopterin + NADP+ <=> 7,8-Dihydrobiopterin + NADPH + H+ (R11765, EC 1.5.1.3). Catalysed by dihydrofolate reductase: folA.

The pathway described above: Biosynthesis of cofactors - Rhodococcus sp. WAY2
KEGG pathway rhwy01240
Class: Pathway map

[Modules complete in this genome]
- Adenine ribonucleotide biosynthesis, IMP => ADP,ATP (M00049)
- Pyrimidine ribonucleotide biosynthesis, UMP => UDP/UTP,CDP/CTP (M00052)
- Coenzyme A biosynthesis, pantothenate => CoA (M00120)
